Transport, Inner Membrane in an organism or community that the file does not name (part 2 of 2)
Subsystem of E. coli iJR904 (bioasp/meneco-pp), a genome-scale metabolic model of an organism or community that the file does not name. It holds 238 reactions.
The model file names no subsystems; reactions are grouped by the subsystem or pathway that their identifiers have in BiGG, VMH, KEGG or MetaCyc, so a group may be only a fragment of its pathway.

124. Guanine transport in via proton symport (periplasm) (GUAt2pp)
   Guanine [periplasm] + H+ [periplasm] -> H+ [cytosol] + Guanine [cytosol]

125. H2O transport via diffusion (periplasm) (H2Otpp)
   H2O [periplasm] <-> H2O [cytosol]

126. H2s transport (periplasm) (H2St1pp)
   Hydrogen sulfide [cytosol] -> Hydrogen sulfide [periplasm]

127. Hydrogen transport diffusion (periplasm) (H2tpp)
   Hydrogen [periplasm] <-> Hydrogen [cytosol]

128. Hexanoate transport via proton symport, reversible (periplasm) (HEXt2rpp)
   H+ [periplasm] + Hexanoate (n-C6:0) [periplasm] <-> Hexanoate (n-C6:0) [cytosol] + H+ [cytosol]

129. L-homoserineserine efflux via proton symport (HOMt2pp)
   hom-L [cytosol] + H+ [periplasm] -> H+ [cytosol] + hom-L [periplasm]

130. Hypoxanthine transport (periplasm) (HYXNtpp)
   Hypoxanthine [periplasm] <-> Hypoxanthine [cytosol]

131. L-idonate transport via proton symport, reversible (periplasm) (IDONt2rpp), EC 3.6.3
   H+ [periplasm] + idon-L [periplasm] <-> idon-L [cytosol] + H+ [cytosol]

132. L-isoleucine transport via ABC system (periplasm) (ILEabcpp)
   ATP C10H12N5O13P3 [cytosol] + H2O [cytosol] + ile-L [periplasm] -> ADP C10H12N5O10P2 [cytosol] + H+ [cytosol] + Phosphate [cytosol] + ile-L [cytosol]

133. Indole transport via proton symport, reversible (periplasm) (INDOLEt2rpp)
   H+ [periplasm] + Indole [periplasm] <-> Indole [cytosol] + H+ [cytosol]

134. Inosine transport in via proton symport (periplasm) (INSt2pp)
   H+ [periplasm] + Inosine [periplasm] -> H+ [cytosol] + Inosine [cytosol]

135. Isethionate transport via ABC system (periplasm) (ISETACabcpp)
   ATP C10H12N5O13P3 [cytosol] + H2O [cytosol] + Isethionic acid [periplasm] -> ADP C10H12N5O10P2 [cytosol] + H+ [cytosol] + Isethionic acid [cytosol] + Phosphate [cytosol]

136. KDO(2)-lipid IV A transport via ABC system (periplasm) (K2L4Aabcpp)
   ATP C10H12N5O13P3 [cytosol] + H2O [cytosol] + KDO(2)-lipid IV(A) [cytosol] -> ADP C10H12N5O10P2 [cytosol] + H+ [cytosol] + Phosphate [cytosol] + KDO(2)-lipid IV(A) [periplasm]

137. L-alanyl-D-glutamate transport in via proton symport (periplasm) (LALADGLUtpp)
   L-alanine-D-glutamate [periplasm] + H+ [periplasm] -> H+ [cytosol] + L-alanine-D-glutamate [cytosol]

138. L-alanyl-L-glutamate transport in via proton symport (periplasm) (LALALGLUtpp)
   L-alanine-L-glutamate [periplasm] + H+ [periplasm] -> H+ [cytosol] + L-alanine-L-glutamate [cytosol]

139. L-leucine reversible transport via proton symport (periplasm) (LEUt2rpp)
   H+ [periplasm] + leu-L [periplasm] <-> leu-L [cytosol] + H+ [cytosol]

140. L-Lyxose transport via proton symport (periplasm) (LYXt2pp)
   H+ [periplasm] + lyx-L [periplasm] -> H+ [cytosol] + lyx-L [cytosol]

141. Maltohexaose transport via ABC system (periplasm) (MALTHXabcpp)
   ATP C10H12N5O13P3 [cytosol] + H2O [cytosol] + Maltohexaose [periplasm] -> Maltohexaose [cytosol] + ADP C10H12N5O10P2 [cytosol] + H+ [cytosol] + Phosphate [cytosol]

142. Maltopentaose transport via ABC system (periplasm) (MALTPTabcpp)
   ATP C10H12N5O13P3 [cytosol] + H2O [cytosol] + Maltopentaose [periplasm] -> ADP C10H12N5O10P2 [cytosol] + H+ [cytosol] + Phosphate [cytosol] + Maltopentaose [cytosol]

143. Maltotriose transport via ABC system (periplasm) (MALTTRabcpp), EC 3.6.3
   ATP C10H12N5O13P3 [cytosol] + H2O [cytosol] + Maltotriose C18H32O16 [periplasm] -> ADP C10H12N5O10P2 [cytosol] + Maltotriose C18H32O16 [cytosol] + H+ [cytosol] + Phosphate [cytosol]

144. Maltose transport via ABC system (periplasm) (MALTabcpp), EC 3.6.3.19
   ATP C10H12N5O13P3 [cytosol] + H2O [cytosol] + Maltose C12H22O11 [periplasm] -> ADP C10H12N5O10P2 [cytosol] + H+ [cytosol] + Phosphate [cytosol] + Maltose C12H22O11 [cytosol]

145. Maltose transport via PEP:Pyr PTS (periplasm) (MALTptspp)
   Phosphoenolpyruvate [cytosol] + Maltose C12H22O11 [periplasm] -> Pyruvate [cytosol] + Maltose 6'-phosphate [cytosol]

146. Mannose-6-phosphate transport via phosphate antiport (periplasm) (MAN6Pt6_2pp)
   2 Phosphate [cytosol] + D-Mannose 6-phosphate [periplasm] -> D-Mannose 6-phosphate [cytosol] + 2 Phosphate [periplasm]

147. 2-O-alpha-mannosyl-D-glycerate transport via PEP:Pyr PTS (periplasm) (MANGLYCptspp)
   Phosphoenolpyruvate [cytosol] + 2(alpha-D-Mannosyl)-D-glycerate [periplasm] -> Pyruvate [cytosol] + 2(alpha-D-Mannosyl-6-phosphate)-D-glycerate [cytosol]

148. D-mannose transport via PEP:Pyr PTS (periplasm) (MANptspp)
   Phosphoenolpyruvate [cytosol] + D-Mannose [periplasm] -> Pyruvate [cytosol] + D-Mannose 6-phosphate [cytosol]

149. Melibiose transport in via antiport (periplasm) (MELIBt3ipp)
   Melibiose C12H22O11 [cytosol] + H+ [periplasm] -> H+ [cytosol] + Melibiose C12H22O11 [periplasm]

150. D-methionine transport via ABC system (periplasm) (METDabcpp)
   ATP C10H12N5O13P3 [cytosol] + H2O [cytosol] + met-D [periplasm] -> ADP C10H12N5O10P2 [cytosol] + H+ [cytosol] + Phosphate [cytosol] + met-D [cytosol]

151. L-methionine S-oxide transport via ABC system (periplasm) (METSOX1abcpp)
   ATP C10H12N5O13P3 [cytosol] + H2O [cytosol] + metsox-S-L [periplasm] -> ADP C10H12N5O10P2 [cytosol] + H+ [cytosol] + metsox-S-L [cytosol] + Phosphate [cytosol]

152. L-methionine R-oxide transport via ABC system (periplasm) (METSOX2abcpp)
   ATP C10H12N5O13P3 [cytosol] + H2O [cytosol] + metsox-R-L [periplasm] -> metsox-R-L [cytosol] + ADP C10H12N5O10P2 [cytosol] + H+ [cytosol] + Phosphate [cytosol]

153. L-methionine transport via ABC system (periplasm) (METabcpp)
   ATP C10H12N5O13P3 [cytosol] + H2O [cytosol] + met-L [periplasm] -> ADP C10H12N5O10P2 [cytosol] + H+ [cytosol] + Phosphate [cytosol] + met-L [cytosol]

154. S-methylmethionine permease (periplasm) (MMETt2pp)
   H+ [periplasm] + S-Methyl-L-methionine [periplasm] -> H+ [cytosol] + S-Methyl-L-methionine [cytosol]

155. Mannitol transport via PEP:Pyr PTS (periplasm) (MNLptspp)
   Phosphoenolpyruvate [cytosol] + D-Mannitol [periplasm] -> Pyruvate [cytosol] + D-Mannitol 1-phosphate [cytosol]

156. Manganese (Mn+2) transport in via proton symport (periplasm) (MNt2pp)
   H+ [periplasm] + Manganese [periplasm] -> H+ [cytosol] + Manganese [cytosol]

157. NMN permease (periplasm) (NMNPtpp)
   NMN C11H14N2O8P [periplasm] -> NMN C11H14N2O8P [cytosol]

158. NMN transport via NMN glycohydrolase (periplasm) (NMNt7pp), EC 3.2.2.14
   H2O [cytosol] + NMN C11H14N2O8P [periplasm] -> H+ [cytosol] + Alpha-D-Ribose 5-phosphate [cytosol] + Nicotinamide [cytosol]

159. Orotate transport via proton symport (2 H) (periplasm) (OROTt2_2pp)
   2 H+ [periplasm] + Orotate C5H3N2O4 [periplasm] -> 2 H+ [cytosol] + Orotate C5H3N2O4 [cytosol]

160. Phosphatidate transport via ABC system (n-C14:1, periplasm) (PA141abcpp)
   ATP C10H12N5O13P3 [cytosol] + H2O [cytosol] + 1,2-ditetradec-7-enoyl-sn-glycerol 3-phosphate [cytosol] -> ADP C10H12N5O10P2 [cytosol] + H+ [cytosol] + 1,2-ditetradec-7-enoyl-sn-glycerol 3-phosphate [periplasm] + Phosphate [cytosol]

161. Phosphatidate transport via ABC system (n-C16:0, periplasm) (PA160abcpp)
   ATP C10H12N5O13P3 [cytosol] + H2O [cytosol] + 1,2-dihexadecanoyl-sn-glycerol 3-phosphate [cytosol] -> ADP C10H12N5O10P2 [cytosol] + H+ [cytosol] + Phosphate [cytosol] + 1,2-dihexadecanoyl-sn-glycerol 3-phosphate [periplasm]

162. Phosphatidate transport via ABC system (n-C16:1, periplasm) (PA161abcpp)
   ATP C10H12N5O13P3 [cytosol] + H2O [cytosol] + 1,2-dihexadec-9-enoyl-sn-glycerol 3-phosphate [cytosol] -> ADP C10H12N5O10P2 [cytosol] + 1,2-dihexadec-9-enoyl-sn-glycerol 3-phosphate [periplasm] + H+ [cytosol] + Phosphate [cytosol]

163. Phosphatidate transport via ABC system (n-C18:1, periplasm) (PA181abcpp)
   ATP C10H12N5O13P3 [cytosol] + H2O [cytosol] + 1,2-dioctadec-11-enoyl-sn-glycerol 3-phosphate [cytosol] -> ADP C10H12N5O10P2 [cytosol] + H+ [cytosol] + 1,2-dioctadec-11-enoyl-sn-glycerol 3-phosphate [periplasm] + Phosphate [cytosol]

164. Phosphatidylethanolamine transport via ABC system (n-C12:0, periplasm) (PE120abcpp)
   ATP C10H12N5O13P3 [cytosol] + H2O [cytosol] + Phosphatidylethanolamine (didodecanoyl, n-C12:0) [cytosol] -> ADP C10H12N5O10P2 [cytosol] + H+ [cytosol] + Phosphate [cytosol] + Phosphatidylethanolamine (didodecanoyl, n-C12:0) [periplasm]

165. Phosphatidylethanolamine transport via ABC system (n-C14:1, periplasm) (PE141abcpp)
   ATP C10H12N5O13P3 [cytosol] + H2O [cytosol] + Phosphatidylethanolamine (ditetradec-7-enoyl, n-C14:1) [cytosol] -> ADP C10H12N5O10P2 [cytosol] + H+ [cytosol] + Phosphate [cytosol] + Phosphatidylethanolamine (ditetradec-7-enoyl, n-C14:1) [periplasm]

166. Phosphatidylethanolamine transport via ABC system (n-C16:0, periplasm) (PE160abcpp)
   ATP C10H12N5O13P3 [cytosol] + H2O [cytosol] + Phosphatidylethanolamine (dihexadecanoyl, n-C16:0) [cytosol] -> ADP C10H12N5O10P2 [cytosol] + H+ [cytosol] + Phosphate [cytosol] + Phosphatidylethanolamine (dihexadecanoyl, n-C16:0) [periplasm]

167. Phosphatidylethanolamine transport via ABC system (n-C16:1, periplasm) (PE161abcpp)
   ATP C10H12N5O13P3 [cytosol] + H2O [cytosol] + Phosphatidylethanolamine (dihexadec-9enoyl, n-C16:1) [cytosol] -> ADP C10H12N5O10P2 [cytosol] + H+ [cytosol] + Phosphatidylethanolamine (dihexadec-9enoyl, n-C16:1) [periplasm] + Phosphate [cytosol]

168. Phosphatidylethanolamine transport via ABC system (n-C18:0, periplasm) (PE180abcpp)
   ATP C10H12N5O13P3 [cytosol] + H2O [cytosol] + Phosphatidylethanolamine (dioctadecanoyl, n-C18:0) [cytosol] -> Phosphatidylethanolamine (dioctadecanoyl, n-C18:0) [periplasm] + ADP C10H12N5O10P2 [cytosol] + H+ [cytosol] + Phosphate [cytosol]

169. Phosphatidylethanolamine transport via ABC system (n-C18:1, periplasm) (PE181abcpp)
   ATP C10H12N5O13P3 [cytosol] + H2O [cytosol] + Phosphatidylethanolamine (dioctadec-11-enoyl, n-C18:1) [cytosol] -> ADP C10H12N5O10P2 [cytosol] + H+ [cytosol] + Phosphatidylethanolamine (dioctadec-11-enoyl, n-C18:1) [periplasm] + Phosphate [cytosol]

170. Phosphatidylglycerol transport via ABC system (n-C12:0, periplasm) (PG120abcpp)
   ATP C10H12N5O13P3 [cytosol] + H2O [cytosol] + Phosphatidylglycerol (didodecanoyl, n-C12:0) [cytosol] -> ADP C10H12N5O10P2 [cytosol] + H+ [cytosol] + Phosphatidylglycerol (didodecanoyl, n-C12:0) [periplasm] + Phosphate [cytosol]

171. Phosphatidylglycerol transport via ABC system (n-C14:1, periplasm) (PG141abcpp)
   ATP C10H12N5O13P3 [cytosol] + H2O [cytosol] + Phosphatidylglycerol (ditetradec-7-enoyl, n-C14:1) [cytosol] -> ADP C10H12N5O10P2 [cytosol] + Phosphatidylglycerol (ditetradec-7-enoyl, n-C14:1) [periplasm] + H+ [cytosol] + Phosphate [cytosol]

172. Phosphatidylglycerol transport via ABC system (n-C16:0, periplasm) (PG160abcpp)
   ATP C10H12N5O13P3 [cytosol] + H2O [cytosol] + Phosphatidylglycerol (dihexadecanoyl, n-C16:0) [cytosol] -> ADP C10H12N5O10P2 [cytosol] + H+ [cytosol] + Phosphate [cytosol] + Phosphatidylglycerol (dihexadecanoyl, n-C16:0) [periplasm]

173. Phosphatidylglycerol transport via ABC system (n-C16:1, periplasm) (PG161abcpp)
   ATP C10H12N5O13P3 [cytosol] + H2O [cytosol] + Phosphatidylglycerol (dihexadec-9-enoyl, n-C16:1) [cytosol] -> Phosphatidylglycerol (dihexadec-9-enoyl, n-C16:1) [periplasm] + ADP C10H12N5O10P2 [cytosol] + H+ [cytosol] + Phosphate [cytosol]

174. Phosphatidylglycerophosphate transport via ABC system (n-C12:0, periplasm) (PGP120abcpp)
   ATP C10H12N5O13P3 [cytosol] + H2O [cytosol] + Phosphatidylglycerophosphate (didodecanoyl, n-C12:0) [cytosol] -> Phosphatidylglycerophosphate (didodecanoyl, n-C12:0) [periplasm] + ADP C10H12N5O10P2 [cytosol] + H+ [cytosol] + Phosphate [cytosol]

175. Phosphatidylglycerophosphate transport via ABC system (n-C16:0, periplasm) (PGP160abcpp)
   ATP C10H12N5O13P3 [cytosol] + H2O [cytosol] + Phosphatidylglycerophosphate (dihexadecanoyl, n-C16:0) [cytosol] -> ADP C10H12N5O10P2 [cytosol] + Phosphatidylglycerophosphate (dihexadecanoyl, n-C16:0) [periplasm] + H+ [cytosol] + Phosphate [cytosol]

176. Phosphatidylglycerophosphate transport via ABC system (n-C16:1, periplasm) (PGP161abcpp)
   ATP C10H12N5O13P3 [cytosol] + H2O [cytosol] + Phosphatidylglycerophosphate (dihexadec-9-enoyl, n-C16:1) [cytosol] -> ADP C10H12N5O10P2 [cytosol] + H+ [cytosol] + Phosphatidylglycerophosphate (dihexadec-9-enoyl, n-C16:1) [periplasm] + Phosphate [cytosol]

177. Phosphatidylglycerophosphate transport via ABC system (n-C18:0, periplasm) (PGP180abcpp)
   ATP C10H12N5O13P3 [cytosol] + H2O [cytosol] + Phosphatidylglycerophosphate (dioctadecanoyl, n-C18:0) [cytosol] -> ADP C10H12N5O10P2 [cytosol] + Phosphatidylglycerophosphate (dioctadecanoyl, n-C18:0) [periplasm] + H+ [cytosol] + Phosphate [cytosol]

178. Phosphatidylglycerophosphate transport via ABC system (n-C18:1, periplasm) (PGP181abcpp)
   ATP C10H12N5O13P3 [cytosol] + H2O [cytosol] + Phosphatidylglycerophosphate (dioctadec-11-enoyl, n-C18:1) [cytosol] -> ADP C10H12N5O10P2 [cytosol] + H+ [cytosol] + Phosphatidylglycerophosphate (dioctadec-11-enoyl, n-C18:1) [periplasm] + Phosphate [cytosol]

179. Pantothenate sodium symporter (periplasm) (PNTOt4pp)
   Sodium [periplasm] + (R)-Pantothenate [periplasm] -> Sodium [cytosol] + (R)-Pantothenate [cytosol]

180. Propanal transport via channel (periplasm) (PPALtpp)
   Propanal [cytosol] <-> Propanal [periplasm]

181. Na+/Propionate symporter (periplasm) (PPAt4pp)
   Sodium [periplasm] + Propionate (n-C3:0) [periplasm] -> Sodium [cytosol] + Propionate (n-C3:0) [cytosol]

182. 3-phenylpropionate transport via proton symport, reversible (periplasm) (PPPNt2rpp)
   H+ [periplasm] + Phenylpropanoate [periplasm] <-> H+ [cytosol] + Phenylpropanoate [cytosol]

183. L-Prolinylglycine (Pro-Gly) transport via ABC system (periplasm) (PROGLYabcpp)
   ATP C10H12N5O13P3 [cytosol] + H2O [cytosol] + L-Prolinylglycine [periplasm] -> ADP C10H12N5O10P2 [cytosol] + H+ [cytosol] + Phosphate [cytosol] + L-Prolinylglycine [cytosol]

184. L-proline transport via ABC system (periplasm) (PROabcpp)
   ATP C10H12N5O13P3 [cytosol] + H2O [cytosol] + pro-L [periplasm] -> ADP C10H12N5O10P2 [cytosol] + pro-L [cytosol] + H+ [cytosol] + Phosphate [cytosol]

185. L-proline reversible transport via proton symport (periplasm) (PROt2rpp)
   H+ [periplasm] + pro-L [periplasm] <-> pro-L [cytosol] + H+ [cytosol]

186. Na+/Proline-L symporter (periplasm) (PROt4pp)
   Sodium [periplasm] + pro-L [periplasm] -> pro-L [cytosol] + Sodium [cytosol]

187. Psicoselysine transport via proton symport (periplasm) (PSCLYSt2pp)
   H+ [periplasm] + Psicoselysine [periplasm] -> Psicoselysine [cytosol] + H+ [cytosol]

188. Putrescine transport via ABC system (periplasm) (PTRCabcpp), EC 3.6.3.31
   ATP C10H12N5O13P3 [cytosol] + H2O [cytosol] + Putrescine [periplasm] -> Putrescine [cytosol] + ADP C10H12N5O10P2 [cytosol] + H+ [cytosol] + Phosphate [cytosol]

189. Putrescine/ornithine antiporter (periplasm) (PTRCORNt7pp)
   Ornithine [cytosol] + Putrescine [periplasm] <-> Putrescine [cytosol] + Ornithine [periplasm]

190. Ornithine transport via ABC system (periplasm) (ORNabcpp), EC 3.6.3.21
   ATP C10H12N5O13P3 [cytosol] + H2O [cytosol] + Ornithine [periplasm] -> ADP C10H12N5O10P2 [cytosol] + H+ [cytosol] + Phosphate [cytosol] + Ornithine [cytosol]

191. Putrescine transport in via proton symport (PTRCt2pp)
   H+ [periplasm] + Putrescine [periplasm] -> Putrescine [cytosol] + H+ [cytosol]

192. Pyridoxamine import (PYDAMtpp)
   Pyridoxamine [periplasm] -> Pyridoxamine [cytosol]

193. Pyridoxine import (PYDXNtpp)
   Pyridoxine [periplasm] -> Pyridoxine [cytosol]

194. Pyridoxal import (PYDXtpp)
   Pyridoxal [periplasm] -> Pyridoxal [cytosol]

195. Quinate transport (periplasm) (QUIN2tpp)
   Quinate [periplasm] <-> Quinate [cytosol]

196. L-rhamnose transport via proton symport (periplasm) (RMNtpp)
   H+ [periplasm] + L-Rhamnose [periplasm] -> H+ [cytosol] + L-Rhamnose [cytosol]

197. D-sorbitol transport via PEP:Pyr PTS (periplasm) (SBTptspp)
   Phosphoenolpyruvate [cytosol] + sbt-D [periplasm] -> D-Sorbitol 6-phosphate [cytosol] + Pyruvate [cytosol]

198. L-serine reversible transport via proton symport (periplasm) (SERt2rpp)
   H+ [periplasm] + ser-L [periplasm] <-> H+ [cytosol] + ser-L [cytosol]

199. L-serine via sodium symport (periplasm) (SERt4pp)
   Sodium [periplasm] + ser-L [periplasm] -> Sodium [cytosol] + ser-L [cytosol]

200. Shikimate transport in via proton symport (periplasm) (SKMt2pp)
   H+ [periplasm] + Shikimate [periplasm] -> Shikimate [cytosol] + H+ [cytosol]

201. Sucrose transport via PEP:Pyr  (periplasm) (SUCptspp)
   Phosphoenolpyruvate [cytosol] + Sucrose C12H22O11 [periplasm] -> Pyruvate [cytosol] + Sucrose 6-phosphate [cytosol]

202. Sulfoacetate transport via ABC system (periplasm) (SULFACabcpp)
   ATP C10H12N5O13P3 [cytosol] + H2O [cytosol] + Sulfoacetate [periplasm] -> ADP C10H12N5O10P2 [cytosol] + H+ [cytosol] + Phosphate [cytosol] + Sulfoacetate [cytosol]

203. Taurine transport via ABC system (periplasm) (TAURabcpp), EC 3.6.3.36
   ATP C10H12N5O13P3 [cytosol] + H2O [cytosol] + Taurine C2H7NO3S [periplasm] -> ADP C10H12N5O10P2 [cytosol] + H+ [cytosol] + Taurine C2H7NO3S [cytosol] + Phosphate [cytosol]

204. Thiol:disulfide reductase (DsbC) (TDSR1)
   Fused thiol:disulfide interchange protein (reduced) [cytosol] + Protein disulfide isomerase II (oxidized) [periplasm] -> Protein disulfide isomerase II (reduced) [periplasm] + Fused thiol:disulfide interchange protein (oxidized) [cytosol]

205. Thiol:disulfide reductase (DsbG) (TDSR2)
   Fused thiol:disulfide interchange protein (reduced) [cytosol] + Periplasmic disulfide isomerase/thiol-disulphide oxidase (oxidized) [periplasm] -> Fused thiol:disulfide interchange protein (oxidized) [cytosol] + Periplasmic disulfide isomerase/thiol-disulphide oxidase (reduced) [periplasm]

206. Thymidine transport in via proton symport (periplasm) (THMDt2pp)
   H+ [periplasm] + Thymidine C10H14N2O5 [periplasm] -> Thymidine C10H14N2O5 [cytosol] + H+ [cytosol]

207. Thymine transport out via proton antiport (periplasm) (THYMt3pp)
   Thymine C5H6N2O2 [cytosol] + H+ [periplasm] -> Thymine C5H6N2O2 [periplasm] + H+ [cytosol]

208. Trehalose transport via PEP:Pyr PTS (periplasm) (TREptspp), EC 2.7.1.69
   Phosphoenolpyruvate [cytosol] + Trehalose [periplasm] -> Alpha,alpha'-Trehalose 6-phosphate [cytosol] + Pyruvate [cytosol]

209. L-tyrosine reversible transport via proton symport (periplasm) (TYRt2rpp)
   H+ [periplasm] + tyr-L [periplasm] <-> tyr-L [cytosol] + H+ [cytosol]

210. Uridine transport in via proton symport (periplasm) (URIt2pp)
   H+ [periplasm] + Uridine [periplasm] -> H+ [cytosol] + Uridine [cytosol]

211. L-valine transport via ABC system (periplasm) (VALabcpp)
   ATP C10H12N5O13P3 [cytosol] + H2O [cytosol] + val-L [periplasm] -> ADP C10H12N5O10P2 [cytosol] + H+ [cytosol] + val-L [cytosol] + Phosphate [cytosol]

212. L-valine reversible transport via proton symport (periplasm) (VALt2rpp)
   H+ [periplasm] + val-L [periplasm] <-> H+ [cytosol] + val-L [cytosol]

213. Xanthine reversible transport (periplasm) (XANtpp)
   Xanthine [periplasm] <-> Xanthine [cytosol]

214. Xanthosine transport via proton symport (periplasm) (XTSNt2rpp)
   H+ [periplasm] + Xanthosine [periplasm] <-> H+ [cytosol] + Xanthosine [cytosol]

215. D-xylose transport in via proton symport (periplasm) (XYLt2pp)
   H+ [periplasm] + xyl-D [periplasm] -> H+ [cytosol] + xyl-D [cytosol]

216. L-arginine transport via ABC system (periplasm) (ARGabcpp), EC 3.6.3.21
   ATP C10H12N5O13P3 [cytosol] + H2O [cytosol] + arg-L [periplasm] -> ADP C10H12N5O10P2 [cytosol] + H+ [cytosol] + arg-L [cytosol] + Phosphate [cytosol]

217. L-arginine transport out via proton antiport (cytoplasm to periplasm) (ARGt3pp)
   arg-L [cytosol] + H+ [periplasm] -> H+ [cytosol] + arg-L [periplasm]

218. Lysine/Cadaverine antiporter (periplasm) (CADVtpp)
   1,5-Diaminopentane [cytosol] + H+ [periplasm] + lys-L [periplasm] -> H+ [cytosol] + 1,5-Diaminopentane [periplasm] + lys-L [cytosol]

219. L-lysine transport out via proton antiport (cytoplasm to periplasm) (LYSt3pp)
   lys-L [cytosol] + H+ [periplasm] -> H+ [cytosol] + lys-L [periplasm]

220. L-lysine transport via ABC system (periplasm) (LYSabcpp), EC 3.6.3.21
   ATP C10H12N5O13P3 [cytosol] + H2O [cytosol] + lys-L [periplasm] -> ADP C10H12N5O10P2 [cytosol] + H+ [cytosol] + Phosphate [cytosol] + lys-L [cytosol]

221. L-lysine transport in via proton symport (periplasm) (LYSt2pp)
   H+ [periplasm] + lys-L [periplasm] -> H+ [cytosol] + lys-L [cytosol]

222. D-carnitine transport via ABC system (periplasm) (CRNDabcpp)
   ATP C10H12N5O13P3 [cytosol] + H2O [cytosol] + crn-D [periplasm] -> ADP C10H12N5O10P2 [cytosol] + H+ [cytosol] + crn-D [cytosol] + Phosphate [cytosol]

223. L-carnitine/D-carnitine antiporter (periplasm) (CRNt8pp)
   crn-D [cytosol] + L-Carnitine [periplasm] -> crn-D [periplasm] + L-Carnitine [cytosol]

224. Formate transport via proton symport (uptake only, periplasm) (FORt2pp)
   Formate [periplasm] + H+ [periplasm] -> H+ [cytosol] + Formate [cytosol]

225. Formate transport via diffusion (cytoplasm to periplasm) (FORtppi)
   Formate [cytosol] -> Formate [periplasm]

226. Glutathione export via ABC system (cytoplasm to periplasm) (GTHRDabc2pp)
   ATP C10H12N5O13P3 [cytosol] + Reduced glutathione [cytosol] + H2O [cytosol] -> ADP C10H12N5O10P2 [cytosol] + H+ [cytosol] + Phosphate [cytosol] + Reduced glutathione [periplasm]

227. Reduced glutathione via ABC system (periplasm) (GTHRDabcpp)
   ATP C10H12N5O13P3 [cytosol] + H2O [cytosol] + Reduced glutathione [periplasm] -> Reduced glutathione [cytosol] + ADP C10H12N5O10P2 [cytosol] + H+ [cytosol] + Phosphate [cytosol]

228. Lactose transport via proton aniport (periplasm) (LCTSt3ipp)
   Lactose C12H22O11 [cytosol] + H+ [periplasm] -> H+ [cytosol] + Lactose C12H22O11 [periplasm]

229. Lactose transport via proton symport (periplasm) (LCTStpp)
   H+ [periplasm] + Lactose C12H22O11 [periplasm] <-> H+ [cytosol] + Lactose C12H22O11 [cytosol]

230. Malate transport via proton symport (2 H) (periplasm) (MALt2_2pp)
   2 H+ [periplasm] + mal-L [periplasm] -> 2 H+ [cytosol] + mal-L [cytosol]

231. L-malate transport out via proton antiport (periplasm) (MALt3pp)
   mal-L [cytosol] + H+ [periplasm] -> H+ [cytosol] + mal-L [periplasm]

232. Malate transport via proton symport (3 H) (periplasm) (MALt2_3pp)
   3 H+ [periplasm] + mal-L [periplasm] -> 3 H+ [cytosol] + mal-L [cytosol]

233. Spermidine transport via ABC system (periplasm) (SPMDabcpp), EC 3.6.3.31
   ATP C10H12N5O13P3 [cytosol] + H2O [cytosol] + Spermidine [periplasm] -> ADP C10H12N5O10P2 [cytosol] + H+ [cytosol] + Spermidine [cytosol] + Phosphate [cytosol]

234. Spermidine transport out via proton antiport (periplasm) (SPMDt3pp)
   Spermidine [cytosol] + H+ [periplasm] -> Spermidine [periplasm] + H+ [cytosol]

235. L-threonine transport via ABC system (periplasm) (THRabcpp)
   ATP C10H12N5O13P3 [cytosol] + H2O [cytosol] + thr-L [periplasm] -> ADP C10H12N5O10P2 [cytosol] + thr-L [cytosol] + H+ [cytosol] + Phosphate [cytosol]

236. L-threonine efflux transport via proton antiport (periplasm) (THRt2pp)
   thr-L [cytosol] + H+ [periplasm] -> H+ [cytosol] + thr-L [periplasm]

237. L-threonine reversible transport via proton symport (periplasm) (THRt2rpp)
   H+ [periplasm] + thr-L [periplasm] <-> thr-L [cytosol] + H+ [cytosol]

238. L-threonine  via sodium symport (periplasm) (THRt4pp)
   Sodium [periplasm] + thr-L [periplasm] -> thr-L [cytosol] + Sodium [cytosol]